Biosynthesis of nucleotide sugars - Coprobacter secundus subsp. similis
KEGG pathway copr01250
Organism: Coprobacter secundus subsp. similis (Prokaryotes > Bacteria > Bacteroidota > Coprobacter)
The steps and any description are KEGG's general ones. This genome's genes are matched to them by orthology.
Class: Pathway map

CMP-KDO biosynthesis, ribulose-5P => CMP-KDO (module M00063, complete in this genome)
Step 1: D-Ribulose 5-phosphate => D-Arabinose 5-phosphate. D-Arabinose 5-phosphate <=> D-Ribulose 5-phosphate (R01530, EC 5.3.1.13). Catalysed by arabinose-5-phosphate isomerase: Cop2CBH44_21930.
Step 2: D-Arabinose 5-phosphate => 3-Deoxy-D-manno-octulosonate 8-phosphate. 3-Deoxy-D-manno-octulosonate 8-phosphate + Orthophosphate <=> Phosphoenolpyruvate + D-Arabinose 5-phosphate + H2O (R03254, EC 2.5.1.55). Catalysed by 2-dehydro-3-deoxyphosphooctonate aldolase (KDO 8-P synthase): Cop2CBH44_00760.
Step 3: 3-Deoxy-D-manno-octulosonate 8-phosphate => 3-Deoxy-D-manno-octulosonate. 3-Deoxy-D-manno-octulosonate 8-phosphate + H2O <=> 3-Deoxy-D-manno-octulosonate + Orthophosphate (R03350, EC 3.1.3.45). Catalysed by 3-deoxy-D-manno-octulosonate 8-phosphate phosphatase (KDO 8-P phosphatase): Cop2CBH44_08970.
Step 4: 3-Deoxy-D-manno-octulosonate => CMP-3-deoxy-D-manno-octulosonate. CTP + 3-Deoxy-D-manno-octulosonate <=> Diphosphate + CMP-3-deoxy-D-manno-octulosonate (R03351, EC 2.7.7.38). Catalysed by 3-deoxy-manno-octulosonate cytidylyltransferase (CMP-KDO synthetase): kdsB (Cop2CBH44_14320).

dTDP-L-Rha biosynthesis, Glc-1P => dTDP-L-Rha (module M00793, complete in this genome)
Step 1: D-Glucose 1-phosphate => dTDP-glucose. dTTP + D-Glucose 1-phosphate <=> Diphosphate + dTDP-glucose (R02328, EC 2.7.7.24). Catalysed by glucose-1-phosphate thymidylyltransferase: Cop2CBH44_14250, Cop2CBH44_15980.
Step 2: dTDP-glucose => dTDP-4-oxo-6-deoxy-D-glucose. dTDP-glucose <=> dTDP-4-oxo-6-deoxy-D-glucose + H2O (R06513, EC 4.2.1.46). Catalysed by dTDP-glucose 4,6-dehydratase: Cop2CBH44_14260.
Step 3: dTDP-4-oxo-6-deoxy-D-glucose <=> dTDP-4-dehydro-beta-L-rhamnose (R06514, EC 5.1.3.13). Catalysed by dTDP-4-dehydrorhamnose 3,5-epimerase: Cop2CBH44_20730.
Step 4: dTDP-4-dehydro-beta-L-rhamnose => dTDP-L-rhamnose. dTDP-L-rhamnose + NADP+ <=> dTDP-4-dehydro-beta-L-rhamnose + NADPH + H+ (R02777, EC 1.1.1.133). Catalysed by dTDP-4-dehydrorhamnose reductase: Cop2CBH44_12710.

UDP-GalNAcA biosynthesis, UDP-GlcNAc => UDP-GalNAcA (module M01036, complete in this genome)
Step 1: UDP-N-acetyl-alpha-D-glucosamine => UDP-N-acetyl-2-amino-2-deoxy-D-glucuronate. UDP-N-acetyl-alpha-D-glucosamine + 2 NAD+ + H2O <=> UDP-N-acetyl-2-amino-2-deoxy-D-glucuronate + 2 NADH + 2 H+ (R00421, EC 1.1.1.136). Catalysed by UDP-N-acetyl-D-glucosamine/UDP-N-acetyl-D-galactosamine dehydrogenase: Cop2CBH44_15960.
Step 2: UDP-N-acetyl-2-amino-2-deoxy-D-glucuronate <=> UDP-N-acetyl-D-galactosaminuronic acid (R08706, EC 5.1.3.45). Catalysed by UDP-N-acetylglucosamine/UDP-N-acetyl-alpha-D-glucosaminouronate 4-epimerase: Cop2CBH44_15970.
Step 3: From the substrate of step 1: UDP-N-acetyl-alpha-D-glucosamine <=> UDP-N-acetyl-D-galactosamine (R00418, EC 5.1.3.7). Catalysed by UDP-N-acetylglucosamine/UDP-N-acetyl-alpha-D-glucosaminouronate 4-epimerase: Cop2CBH44_15970.
Step 4: UDP-N-acetyl-D-galactosamine => UDP-N-acetyl-D-galactosaminuronic acid. UDP-N-acetyl-D-galactosamine + 2 NAD+ + H2O <=> UDP-N-acetyl-D-galactosaminuronic acid + 2 NADH + 2 H+ (R06894, EC 1.1.1.-). Catalysed by UDP-N-acetyl-D-glucosamine/UDP-N-acetyl-D-galactosamine dehydrogenase: Cop2CBH44_15960.

CMP-Leg5Ac7Ac biosynthesis, UDP-BacNAc4NAc => CMP-Leg5Ac7Ac (module M01011, complete in this genome)
Step 1: UDP-N,N'-diacetylbacillosamine => 2,4-Diacetamido-2,4,6-trideoxy-D-mannopyranose. UDP-N,N'-diacetylbacillosamine + H2O <=> UDP + 2,4-Diacetamido-2,4,6-trideoxy-D-mannopyranose (R10187, EC 3.2.1.184). Catalysed by GDP/UDP-N,N'-diacetylbacillosamine 2-epimerase (hydrolysing): Cop2CBH44_22060.
Step 2: 2,4-Diacetamido-2,4,6-trideoxy-D-mannopyranose => N,N'-Diacetyllegionaminate. 2,4-Diacetamido-2,4,6-trideoxy-D-mannopyranose + Phosphoenolpyruvate + H2O <=> N,N'-Diacetyllegionaminate + Orthophosphate (R10304, EC 2.5.1.101). Catalysed by N,N'-diacetyllegionaminate synthase: legI (Cop2CBH44_22070).
Step 3: N,N'-Diacetyllegionaminate => CMP-N,N'-diacetyllegionaminate. CTP + N,N'-Diacetyllegionaminate <=> CMP-N,N'-diacetyllegionaminate + Diphosphate (R10182, EC 2.7.7.82). Catalysed by CMP-N,N'-diacetyllegionaminic acid synthase: neuA (Cop2CBH44_22050).

GDP-Man biosynthesis, Fru-6P => GDP-Man (module M01000, complete in this genome)
Step 1: D-Fructose 6-phosphate <=> D-Mannose 6-phosphate. D-Mannose 6-phosphate <=> D-Fructose 6-phosphate (R00772, EC 5.3.1.8). Catalysed by mannose-6-phosphate isomerase: Cop2CBH44_07640.
Step 2: D-Mannose 6-phosphate <=> D-Mannose 1-phosphate (R01818, EC 5.4.2.8). Catalysed by phosphomannomutase: Cop2CBH44_09570.
Step 3: D-Mannose 1-phosphate => GDP-mannose. GTP + D-Mannose 1-phosphate <=> Diphosphate + GDP-mannose (R00885, EC 2.7.7.13). Catalysed by mannose-1-phosphate guanylyltransferase: Cop2CBH44_14210, Cop2CBH44_24030, Cop2CBH44_29360.

GDP-L-Fuc biosynthesis, GDP-Man => GDP-L-Fuc (module M01016, complete in this genome)
Step 1: GDP-mannose => GDP-4-dehydro-6-deoxy-D-mannose. GDP-mannose <=> GDP-4-dehydro-6-deoxy-D-mannose + H2O (R00888, EC 4.2.1.47). Catalysed by GDPmannose 4,6-dehydratase: gmd_1 (Cop2CBH44_14190), gmd_2 (Cop2CBH44_29380).
Step 2: GDP-4-dehydro-6-deoxy-D-mannose => GDP-L-fucose. GDP-L-fucose + NADP+ <=> GDP-4-dehydro-6-deoxy-D-mannose + NADPH + H+ (R05692, EC 1.1.1.271). Catalysed by GDP-L-fucose synthase: fcl_1 (Cop2CBH44_14180), fcl_2 (Cop2CBH44_29370).

UDP-MurNAc biosynthesis, Fru-6P => UDP-MurNAc (module M00995, partly present)
Step 1: D-Fructose 6-phosphate => D-Glucosamine 6-phosphate. L-Glutamine + D-Fructose 6-phosphate <=> L-Glutamate + D-Glucosamine 6-phosphate (R00768, EC 2.6.1.16). Catalysed by glutamine---fructose-6-phosphate transaminase (isomerizing): glmS (Cop2CBH44_05480).
Step 2: D-Glucosamine 6-phosphate => alpha-D-Glucosamine 1-phosphate. Reaction R02060. No gene is listed for this step.
Step 3: alpha-D-Glucosamine 1-phosphate => N-Acetyl-alpha-D-glucosamine 1-phosphate. Reaction R05332. No gene is listed for this step.
Step 4: N-Acetyl-alpha-D-glucosamine 1-phosphate => UDP-N-acetyl-alpha-D-glucosamine. Reaction R00416. No gene is listed for this step.
Step 5: UDP-N-acetyl-alpha-D-glucosamine => UDP-N-acetyl-3-(1-carboxyvinyl)-D-glucosamine. Phosphoenolpyruvate + UDP-N-acetyl-alpha-D-glucosamine <=> UDP-N-acetyl-3-(1-carboxyvinyl)-D-glucosamine + Orthophosphate (R00660, EC 2.5.1.7). Catalysed by UDP-N-acetylglucosamine 1-carboxyvinyltransferase: murA (Cop2CBH44_12810).
Step 6: UDP-N-acetyl-3-(1-carboxyvinyl)-D-glucosamine => UDP-N-acetylmuramate. UDP-N-acetylmuramate + NAD+ <=> UDP-N-acetyl-3-(1-carboxyvinyl)-D-glucosamine + NADH + H+ (R03191, EC 1.3.1.98). Catalysed by UDP-N-acetylmuramate dehydrogenase: murB (Cop2CBH44_06250). Alternatively: UDP-N-acetylmuramate + NADP+ <=> UDP-N-acetyl-3-(1-carboxyvinyl)-D-glucosamine + NADPH + H+ (R03192, EC 1.3.1.98). Catalysed by UDP-N-acetylmuramate dehydrogenase: murB.

UDP-Glc biosynthesis, Glc => UDP-Glc (module M00549, partly present)
Step 1: alpha-D-Glucose => alpha-D-Glucose 6-phosphate. ATP + alpha-D-Glucose <=> ADP + alpha-D-Glucose 6-phosphate (R01786, EC 2.7.1.2). Catalysed by glucokinase: Cop2CBH44_19020, Cop2CBH44_27610.
Step 2: alpha-D-Glucose 6-phosphate => D-Glucose 1-phosphate. D-Glucose 1-phosphate <=> alpha-D-Glucose 6-phosphate (R00959, EC 5.4.2.2). Catalysed by phosphoglucomutase: Cop2CBH44_10560.
Step 3: D-Glucose 1-phosphate => UDP-glucose. Reaction R00289. No gene is listed for this step.

Further reactions
UDP-glucose => UDP-glucuronate. UDP-glucose + H2O + 2 NAD+ <=> UDP-glucuronate + 2 NADH + 2 H+ (R00286, EC 1.1.1.22). Catalysed by UDPglucose 6-dehydrogenase: ugd (Cop2CBH44_29540), Cop2CBH44_31380.
alpha-D-Galactose => alpha-D-Galactose 1-phosphate. ATP + alpha-D-Galactose <=> ADP + alpha-D-Galactose 1-phosphate (R01092, EC 2.7.1.6). Catalysed by galactokinase: Cop2CBH44_28670.
UDP-glucose <=> UDP-alpha-D-galactose (R00291, EC 5.1.3.2). Catalysed by UDP-glucose 4-epimerase: Cop2CBH44_30400.
alpha-D-Glucose 6-phosphate <=> D-Fructose 6-phosphate (R13199, EC 5.3.1.9). Catalysed by glucose-6-phosphate isomerase: pgi (Cop2CBH44_17310).
D-Fructose => D-Fructose 6-phosphate. ATP + D-Fructose <=> ADP + D-Fructose 6-phosphate (R00760, EC 2.7.1.4). Catalysed by fructokinase: Cop2CBH44_21940, Cop2CBH44_24420.

Modules complete in this genome
CMP-KDO biosynthesis, ribulose-5P => CMP-KDO (M00063)
dTDP-L-Rha biosynthesis, Glc-1P => dTDP-L-Rha (M00793)
GDP-L-Fuc biosynthesis, GDP-Man => GDP-L-Fuc (M01016)
UDP-GalNAcA biosynthesis, UDP-GlcNAc => UDP-GalNAcA (M01036)
CMP-Leg5Ac7Ac biosynthesis, UDP-BacNAc4NAc => CMP-Leg5Ac7Ac (M01011)
GDP-Man biosynthesis, Fru-6P => GDP-Man (M01000)
